A KEGG organism pathway
Organism: Candidatus Palibaumannia cicadellinicola BGSS (Prokaryotes > Bacteria > other Gammaproteobacteria > Palibaumannia)
Projected from a reference pathway through KEGG orthologs, so not all of it need apply to this organism.
Only part of this genome's gene assignments is listed here. (part 3 of 3)

## Further reactions
- D-Fructose 6-phosphate <=> D-Fructose 1,6-bisphosphate. ATP + D-Fructose 6-phosphate <=> ADP + D-Fructose 1,6-bisphosphate (R00756, EC 2.7.1.11). Catalysed by 6-phosphofructokinase 1: IM45_385.
- UDP-3-O-(3-hydroxytetradecanoyl)-N-acetylglucosamine <=> UDP-3-O-(3-hydroxytetradecanoyl)-D-glucosamine. UDP-3-O-(3-hydroxytetradecanoyl)-N-acetylglucosamine + H2O <=> UDP-3-O-(3-hydroxytetradecanoyl)-D-glucosamine + Acetate (R04587, EC 3.5.1.108). Catalysed by UDP-3-O-[3-hydroxymyristoyl] N-acetylglucosamine deacetylase: IM45_1131.
- UDP-3-O-(3-hydroxytetradecanoyl)-D-glucosamine <=> UDP-2,3-bis(3-hydroxytetradecanoyl)glucosamine. UDP-3-O-(3-hydroxytetradecanoyl)-D-glucosamine + (3R)-3-Hydroxytetradecanoyl-[acyl-carrier protein] <=> UDP-2,3-bis(3-hydroxytetradecanoyl)glucosamine + Acyl-carrier protein (R04550, EC 2.3.1.191). Catalysed by UDP-3-O-[3-hydroxymyristoyl] glucosamine N-acyltransferase: IM45_1185.
- UDP-2,3-bis(3-hydroxytetradecanoyl)glucosamine <=> Lipid X. UDP-2,3-bis(3-hydroxytetradecanoyl)glucosamine + H2O <=> UMP + Lipid X (R04549, EC 3.6.1.54). Catalysed by UDP-2,3-diacylglucosamine hydrolase: IM45_284.
- L-Glutamate <=> L-Glutamyl-tRNA(Glu). tRNA(Glu) + L-Glutamate + ATP <=> L-Glutamyl-tRNA(Glu) + Diphosphate + AMP (R05578, EC 6.1.1.17). Catalysed by glutamyl-tRNA synthetase: IM45_1011.
- Glycine <=> Ammonia. Glycine + Tetrahydrofolate + NAD+ <=> 5,10-Methylenetetrahydrofolate + Ammonia + CO2 + NADH + H+ (R01221, EC 1.4.1.27). Catalysed by dihydrolipoyl dehydrogenase: IM45_1117.
- Demethylmenaquinol <=> Menaquinol. Demethylmenaquinol + S-Adenosyl-L-methionine <=> Menaquinol + S-Adenosyl-L-homocysteine (R09736, EC 2.1.1.163). Catalysed by demethylmenaquinone methyltransferase / 2-methoxy-6-polyprenyl-1,4-benzoquinol methylase: IM45_041.
- LL-2,6-Diaminoheptanedioate <=> meso-2,6-Diaminoheptanedioate (R02735, EC 5.1.1.7). Catalysed by diaminopimelate epimerase: IM45_295.
- N-Succinyl-LL-2,6-diaminoheptanedioate <=> LL-2,6-Diaminoheptanedioate. N-Succinyl-LL-2,6-diaminoheptanedioate + H2O <=> Succinate + LL-2,6-Diaminoheptanedioate (R02734, EC 3.5.1.18). Catalysed by succinyl-diaminopimelate desuccinylase: IM45_173.
- L-Cystathionine <=> L-Homocysteine. L-Cystathionine + H2O <=> L-Homocysteine + Ammonia + Pyruvate (R01286, EC 4.4.1.13). Catalysed by cysteine-S-conjugate beta-lyase: IM45_1195.
- L-Homocysteine <=> L-Methionine. 5-Methyltetrahydropteroyltri-L-glutamate + L-Homocysteine <=> Tetrahydropteroyltri-L-glutamate + L-Methionine (R04405, EC 2.1.1.14). Catalysed by 5-methyltetrahydropteroyltriglutamate--homocysteine methyltransferase: IM45_037.
- (S)-Malate <=> Oxaloacetate. (S)-Malate + Quinone <=> Oxaloacetate + Hydroquinone (R00361, EC 1.1.5.4). Catalysed by malate dehydrogenase (quinone): IM45_001.
- Oxaloacetate <=> Phosphoenolpyruvate. ATP + Oxaloacetate <=> ADP + Phosphoenolpyruvate + CO2 (R00341, EC 4.1.1.49). Catalysed by phosphoenolpyruvate carboxykinase (ATP): IM45_029.
- Oxaloacetate <=> L-Aspartate. L-Aspartate + 2-Oxoglutarate <=> Oxaloacetate + L-Glutamate (R00355, EC 2.6.1.1). Catalysed by aspartate aminotransferase: IM45_912.
- Anthraniloyl-CoA <=> 2-Methylquinolin-4-ol. Anthraniloyl-CoA + 2 Malonyl-CoA <=> 2-Methylquinolin-4-ol + 3 CO2 + 3 CoA (R12049, EC 2.3.1.-). Catalysed by acyl carrier protein: IM45_966.
- 5,10-Methylenetetrahydrofolate <=> 5-Methyltetrahydrofolate. 5-Methyltetrahydrofolate + NAD+ <=> 5,10-Methylenetetrahydrofolate + NADH + H+ (R07168, EC 1.5.1.54). Catalysed by methylenetetrahydrofolate reductase (NADH): IM45_367.
- S-Adenosyl-L-homocysteine <=> S-Ribosyl-L-homocysteine. S-Adenosyl-L-homocysteine + H2O <=> S-Ribosyl-L-homocysteine + Adenine (R00194, EC 3.2.2.9). Catalysed by adenosylhomocysteine nucleosidase: IM45_517.
- 7,8-Dihydroneopterin 3'-triphosphate <=> 6-Pyruvoyltetrahydropterin. 7,8-Dihydroneopterin 3'-triphosphate <=> 6-Pyruvoyltetrahydropterin + Triphosphate (R04286, EC 4.2.3.12). Catalysed by 6-pyruvoyltetrahydropterin/6-carboxytetrahydropterin synthase: IM45_507.
- L-Tyrosine <=> 3-(4-Hydroxyphenyl)pyruvate. L-Tyrosine + 2-Oxoglutarate <=> 3-(4-Hydroxyphenyl)pyruvate + L-Glutamate (R00734, EC 2.6.1.1, 2.6.1.9). Catalysed by aspartate aminotransferase: IM45_912; histidinol-phosphate aminotransferase: IM45_902.
- Reduced FMN <=> FMN. Reduced FMN + NAD+ <=> FMN + NADH + H+ (R05705, EC 1.5.1.41). Catalysed by NAD(P)H-flavin reductase: IM45_147.
- 8-Amino-7-(carboxyamino)nonanoate <=> Dethiobiotin. 8-Amino-7-(carboxyamino)nonanoate + ATP <=> Dethiobiotin + ADP + Orthophosphate (R12934, EC 6.3.3.3). Catalysed by dethiobiotin synthetase: IM45_564.
- Decaprenol phosphate + UDP-N-acetyl-D-glucosamine <=> GlcNAc-pyrophosphoryldecaprenol. UDP-N-acetyl-D-glucosamine + Decaprenol phosphate <=> UMP + GlcNAc-pyrophosphoryldecaprenol (R12075, EC 2.7.8.35). Catalysed by UDP-GlcNAc:undecaprenyl-phosphate/decaprenyl-phosphate GlcNAc-1-phosphate transferase: IM45_441.
- 1D-myo-Inositol 3-phosphate <=> myo-Inositol. 1D-myo-Inositol 3-phosphate + H2O <=> myo-Inositol + Orthophosphate (R01187, EC 3.1.3.25). Catalysed by myo-inositol-1(or 4)-monophosphatase: IM45_009.
- Dihydrolipoylprotein <=> Lipoylprotein. Dihydrolipoylprotein + NAD+ <=> Lipoylprotein + NADH + H+ (R03815, EC 1.8.1.4). Catalysed by dihydrolipoyl dehydrogenase: IM45_1117.
- sn-Glycerol 3-phosphate <=> 1-Acyl-sn-glycerol 3-phosphate. sn-Glycerol 3-phosphate + Acyl-CoA <=> 1-Acyl-sn-glycerol 3-phosphate + CoA (R00851, EC 2.3.1.15). Catalysed by glycerol-3-phosphate O-acyltransferase: IM45_051.
- 1-Acyl-sn-glycerol 3-phosphate <=> Phosphatidate. Phosphatidate + CoA <=> 1-Acyl-sn-glycerol 3-phosphate + Acyl-CoA (R02241, EC 2.3.1.51). Catalysed by 1-acyl-sn-glycerol-3-phosphate acyltransferase: IM45_1367.
- 3-Phosphonooxypyruvate <=> O-Phospho-L-serine. O-Phospho-L-serine + 2-Oxoglutarate <=> 3-Phosphonooxypyruvate + L-Glutamate (R04173, EC 2.6.1.52). Catalysed by phosphoserine aminotransferase: IM45_574.
- Phenylpyruvate <=> L-Phenylalanine. L-Phenylalanine + 2-Oxoglutarate <=> Phenylpyruvate + L-Glutamate (R00694, EC 2.6.1.1, 2.6.1.9). Catalysed by aspartate aminotransferase: IM45_912; histidinol-phosphate aminotransferase: IM45_902.
- alpha-D-Glucose 6-phosphate <=> D-Glucose 1-phosphate. D-Glucose 1-phosphate <=> alpha-D-Glucose 6-phosphate (R00959, EC 5.4.2.2). Catalysed by phosphoglucomutase: IM45_220.
- D-Glucose 1-phosphate <=> D-Glucose 6-phosphate (R08639, EC 5.4.2.2). Catalysed by phosphoglucomutase: IM45_220.
- Ubiquinone + NADH + H+ => Ubiquinol + NAD+. Ubiquinone + NADH + H+ + 4 H+ <=> Ubiquinol + NAD+ + 4 H+ (R11945, EC 7.1.1.2). Catalysed by NADH-quinone oxidoreductase subunit A: IM45_857; NADH-quinone oxidoreductase subunit B: IM45_855; NADH-quinone oxidoreductase subunit E: IM45_849; NADH-quinone oxidoreductase subunit F: IM45_851; NADH-quinone oxidoreductase subunit G: IM45_845; NADH-quinone oxidoreductase subunit H: IM45_844; NADH-quinone oxidoreductase subunit I: IM45_843; NADH-quinone oxidoreductase subunit J: IM45_841; NADH-quinone oxidoreductase subunit K: IM45_837; NADH-quinone oxidoreductase subunit L: IM45_839; NADH-quinone oxidoreductase subunit M: IM45_835; NADH-quinone oxidoreductase subunit N: IM45_833; NADH-quinone oxidoreductase subunit C/D: IM45_853.
- D-Ribose 5-phosphate <=> 5-Phospho-alpha-D-ribose 1-diphosphate. ATP + D-Ribose 5-phosphate <=> AMP + 5-Phospho-alpha-D-ribose 1-diphosphate (R01049, EC 2.7.6.1). Catalysed by ribose-phosphate pyrophosphokinase: IM45_672.
- 2-Oxoadipate <=> Glutaryl-CoA. 2-Oxoadipate + CoA + NAD+ <=> Glutaryl-CoA + CO2 + NADH + H+ (R01933, EC 1.2.1.-). Catalysed by dihydrolipoyl dehydrogenase: IM45_1117.
- Malonyl-[acyl-carrier protein] + Hexadecanoyl-[acp] <=> 3-Oxostearoyl-[acp]. Hexadecanoyl-[acp] + Malonyl-[acyl-carrier protein] <=> 3-Oxostearoyl-[acp] + Acyl-carrier protein + CO2 (R07762, EC 2.3.1.41). Catalysed by 3-oxoacyl-[acyl-carrier-protein] synthase I: IM45_815.
- 3-Oxostearoyl-[acp] <=> (3R)-3-Hydroxyoctadecanoyl-[acyl-carrier protein]. 3-Oxostearoyl-[acp] + NADPH + H+ <=> (3R)-3-Hydroxyoctadecanoyl-[acyl-carrier protein] + NADP+ (R07763, EC 1.1.1.100). Catalysed by 3-oxoacyl-[acyl-carrier protein] reductase: IM45_968.
- (3R)-3-Hydroxyoctadecanoyl-[acyl-carrier protein] <=> (2E)-Octadecenoyl-[acp]. (3R)-3-Hydroxyoctadecanoyl-[acyl-carrier protein] <=> (2E)-Octadecenoyl-[acp] + H2O (R07764, EC 2.3.1.-, 4.2.1.-). Catalysed by 3-hydroxyacyl-[acyl-carrier-protein] dehydratase: IM45_1187.
- (2E)-Octadecenoyl-[acp] <=> Octadecanoyl-[acyl-carrier protein]. (2E)-Octadecenoyl-[acp] + NADH + H+ <=> Octadecanoyl-[acyl-carrier protein] + NAD+ (R07765, EC 1.3.1.9). Catalysed by enoyl-[acyl-carrier protein] reductase I: IM45_678.
- CoA <=> Acyl-carrier protein. CoA + Apo-[acyl-carrier protein] <=> Adenosine 3',5'-bisphosphate + Acyl-carrier protein (R01625, EC 2.7.8.7). Catalysed by holo-[acyl-carrier protein] synthase: IM45_639.
- Propanoyl-CoA <=> Propanoyl phosphate. Propanoyl-CoA + Orthophosphate <=> Propanoyl phosphate + CoA (R00921, EC 2.3.1.8). Catalysed by phosphate acetyltransferase: IM45_861.
- Fumarate <=> L-Aspartate. L-Aspartate <=> Fumarate + Ammonia (R00490, EC 4.3.1.1). Catalysed by aspartate ammonia-lyase: IM45_1299.
- L-Glutamate <=> L-Glutamine. L-Glutamine + H2O <=> L-Glutamate + Ammonia (R00256, EC 6.3.5.5). Catalysed by carbamoyl-phosphate synthase large subunit: IM45_1233; carbamoyl-phosphate synthase small subunit: IM45_1231.
- L-Glutamate <=> D-Glutamate (R00260, EC 5.1.1.3). Catalysed by glutamate racemase: IM45_353.
- (4R)-4-Hydroxy-2-oxoglutarate <=> L-erythro-4-Hydroxyglutamate. L-erythro-4-Hydroxyglutamate + 2-Oxoglutarate <=> (4R)-4-Hydroxy-2-oxoglutarate + L-Glutamate (R05052, EC 2.6.1.1). Catalysed by aspartate aminotransferase: IM45_912.
- Pyruvate <=> L-Cysteine. L-Cysteine + H2O <=> Hydrogen sulfide + Pyruvate + Ammonia (R00782, EC 4.4.1.13). Catalysed by cysteine-S-conjugate beta-lyase: IM45_1195.
- L-Cystine <=> Thiocysteine. L-Cystine + H2O <=> Pyruvate + Ammonia + Thiocysteine (R02408, EC 4.4.1.13). Catalysed by cysteine-S-conjugate beta-lyase: IM45_1195.
- L-Cysteate <=> 3-Sulfopyruvate. L-Cysteate + 2-Oxoglutarate <=> 3-Sulfopyruvate + L-Glutamate (R02433, EC 2.6.1.1). Catalysed by aspartate aminotransferase: IM45_912.
- D-Alanine <=> D-Alanyl-D-alanine. ATP + 2 D-Alanine <=> ADP + Orthophosphate + D-Alanyl-D-alanine (R01150, EC 6.3.2.4). Catalysed by D-alanine-D-alanine ligase: IM45_873.
- 3-Sulfinylpyruvate <=> 3-Sulfino-L-alanine. 3-Sulfino-L-alanine + 2-Oxoglutarate <=> 3-Sulfinylpyruvate + L-Glutamate (R02619, EC 2.6.1.1). Catalysed by aspartate aminotransferase: IM45_912.
- L-Cysteine + [Enzyme]-cysteine <=> [Enzyme]-S-sulfanylcysteine. [Enzyme]-cysteine + L-Cysteine <=> [Enzyme]-S-sulfanylcysteine + L-Alanine (R07460, EC 2.8.1.7). Catalysed by cysteine desulfurase: IM45_011.
- Mercaptopyruvate <=> L-Cysteine. L-Cysteine + 2-Oxoglutarate <=> Mercaptopyruvate + Glutamate (R00896, EC 2.6.1.1). Catalysed by aspartate aminotransferase: IM45_912.
- Phosphoenolpyruvate <=> Pyruvate. Nucleoside triphosphate + Pyruvate <=> NDP + Phosphoenolpyruvate (R02320, EC 2.7.1.40). Catalysed by pyruvate kinase: IM45_712.
- Oxaloacetate <=> L-Aspartate. L-Aspartate + H2O + Oxygen <=> Oxaloacetate + Ammonia + Hydrogen peroxide (R00357, EC 1.4.3.16). Catalysed by L-aspartate oxidase: IM45_1344.
- 2-Oxoglutarate <=> Succinyl-CoA. 2-Oxoglutarate + CoA + NAD+ <=> Succinyl-CoA + CO2 + NADH + H+ (R08549, EC 1.2.1.105). Catalysed by dihydrolipoyl dehydrogenase: IM45_1117.
- GTP <=> Guanosine 3'-diphosphate 5'-triphosphate. ATP + GTP <=> AMP + Guanosine 3'-diphosphate 5'-triphosphate (R00429, EC 2.7.6.5). Catalysed by GTP pyrophosphokinase: IM45_515; GTP diphosphokinase / guanosine-3',5'-bis(diphosphate) 3'-diphosphatase: IM45_264.
- Guanosine 3',5'-bis(diphosphate) <=> GDP. Guanosine 3',5'-bis(diphosphate) + H2O <=> GDP + Diphosphate (R00336, EC 3.1.7.2). Catalysed by GTP diphosphokinase / guanosine-3',5'-bis(diphosphate) 3'-diphosphatase: IM45_264.
- GDP <=> GTP. GTP + Pyruvate <=> GDP + Phosphoenolpyruvate (R00430, EC 2.7.1.40). Catalysed by pyruvate kinase: IM45_712.
- GTP <=> 3',5'-Cyclic GMP. GTP <=> 3',5'-Cyclic GMP + Diphosphate (R00434, EC 4.6.1.1). Catalysed by adenylate cyclase, class 1: IM45_293.
- Dihydrofolate <=> Folate. Dihydrofolate + NAD+ <=> Folate + NADH + H+ (R02235, EC 1.5.1.3). Catalysed by dihydrofolate reductase: IM45_1235.
- Folate <=> Tetrahydrofolate. Tetrahydrofolate + 2 NAD+ <=> Folate + 2 NADH + 2 H+ (R00937, EC 1.5.1.3). Catalysed by dihydrofolate reductase: IM45_1235.
- Folinic acid <=> 5,10-Methenyltetrahydrofolate. ATP + Folinic acid + H+ <=> ADP + Orthophosphate + 5,10-Methenyltetrahydrofolate (R02301, EC 6.3.3.2). Catalysed by 5-formyltetrahydrofolate cyclo-ligase: IM45_1417.
- Tetrahydrofolate <=> 10-Formyltetrahydrofolate. L-Methionyl-tRNA + 10-Formyltetrahydrofolate <=> Tetrahydrofolate + N-Formylmethionyl-tRNA (R03940, EC 2.1.2.9). Catalysed by methionyl-tRNA formyltransferase: IM45_927.
- Tetrahydrofolate <=> 5,10-Methenyltetrahydrofolate. 5'-Phosphoribosylglycinamide + 5,10-Methenyltetrahydrofolate + H2O <=> 5'-Phosphoribosyl-N-formylglycinamide + Tetrahydrofolate (R04326, EC 2.1.2.2). Catalysed by phosphoribosylglycinamide formyltransferase 1: IM45_177.
- Folate <=> Tetrahydrofolate. Tetrahydrofolate + 2 NADP+ <=> Folate + 2 NADPH + 2 H+ (R00940, EC 1.5.1.3). Catalysed by dihydrofolate reductase: IM45_1235.
- Dihydrofolate <=> Folate. Dihydrofolate + NADP+ <=> Folate + NADPH + H+ (R02236, EC 1.5.1.3). Catalysed by dihydrofolate reductase: IM45_1235.
- P1,P4-Bis(5'-adenosyl)tetraphosphate <=> ADP. P1,P4-Bis(5'-adenosyl)tetraphosphate + H2O <=> 2 ADP (R00125, EC 3.6.1.41). Catalysed by bis(5'-nucleosyl)-tetraphosphatase (symmetrical): IM45_1237.
- ATP <=> 3',5'-Cyclic AMP. ATP <=> 3',5'-Cyclic AMP + Diphosphate (R00089, EC 4.6.1.1). Catalysed by adenylate cyclase, class 1: IM45_293.
- 3',5'-Cyclic AMP <=> AMP. 3',5'-Cyclic AMP + H2O <=> AMP (R00191, EC 3.1.4.53). Catalysed by 3',5'-cyclic-AMP phosphodiesterase: IM45_1365.
- dATP <=> dADP. dATP + Pyruvate <=> dADP + Phosphoenolpyruvate (R01138, EC 2.7.1.40). Catalysed by pyruvate kinase: IM45_712.
- dADP <=> dAMP. ATP + dAMP <=> ADP + dADP (R01547, EC 2.7.4.3). Catalysed by adenylate kinase: IM45_278.
- Dimethylallyl diphosphate <=> tRNA containing 6-isopentenyladenosine. Dimethylallyl diphosphate + tRNA adenine <=> Diphosphate + tRNA containing 6-isopentenyladenosine (R01122, EC 2.5.1.75). Catalysed by tRNA dimethylallyltransferase: IM45_1279.
- D-Fructose 1-phosphate <=> Glycerone phosphate. D-Fructose 1-phosphate <=> Glycerone phosphate + D-Glyceraldehyde (R02568, EC 4.1.2.13). Catalysed by fructose-bisphosphate aldolase, class II: IM45_1413.
- D-Mannose <=> D-Mannose 6-phosphate. Protein N(pi)-phospho-L-histidine + D-Mannose <=> Protein histidine + D-Mannose 6-phosphate (R02630, EC 2.7.1.191). Catalysed by mannose PTS system EIIAB component: IM45_1002; mannose PTS system EIIC component: IM45_1000; mannose PTS system EIID component: IM45_998.
- CDP <=> CMP. ATP + CMP <=> ADP + CDP (R00512, EC 2.7.4.25). Catalysed by CMP/dCMP kinase: IM45_578.
- dCTP <=> dUTP. dCTP + H2O <=> dUTP + Ammonia (R02325, EC 3.5.4.13). Catalysed by dCTP deaminase: IM45_886.
- dUDP <=> dUMP. ATP + dUMP <=> ADP + dUDP (R02098, EC 2.7.4.9). Catalysed by dTMP kinase: IM45_961.
- L-Serine <=> 5,10-Methylenetetrahydromethanopterin. L-Serine + 5,6,7,8-Tetrahydromethanopterin <=> 5,10-Methylenetetrahydromethanopterin + Glycine + H2O (R09099, EC 2.1.2.1). Catalysed by glycine hydroxymethyltransferase: IM45_007.
- Heme <=> Heme O. Heme + H2O + trans,trans-Farnesyl diphosphate <=> Heme O + Diphosphate (R07411, EC 2.5.1.141). Catalysed by heme o synthase: IM45_621.
- alpha-D-Ribose 1-phosphate <=> D-Ribose 5-phosphate (R01057, EC 5.4.2.2). Catalysed by phosphoglucomutase: IM45_220.
- Riboflavin <=> FMN. FMN + H2O <=> Riboflavin + Orthophosphate (R00548, EC 3.1.3.102). Catalysed by FMN hydrolase / 5-amino-6-(5-phospho-D-ribitylamino)uracil phosphatase: IM45_297.
- Thiamin diphosphate <=> Thiamin triphosphate. Thiamin diphosphate + ADP <=> Thiamin triphosphate + AMP (R11319, EC 2.7.4.3). Catalysed by adenylate kinase: IM45_278.
- Inositol 1-phosphate <=> myo-Inositol. Inositol 1-phosphate + H2O <=> myo-Inositol + Orthophosphate (R01185, EC 3.1.3.25). Catalysed by myo-inositol-1(or 4)-monophosphatase: IM45_009.
- 2-Polyprenyl-6-methoxyphenol <=> 2-Polyprenyl-6-methoxy-1,4-benzoquinone. 2-Polyprenyl-6-methoxyphenol + Oxygen <=> 2-Polyprenyl-6-methoxy-1,4-benzoquinone + H2O (R08773, EC 1.14.13.-). Catalysed by 2-octaprenyl-6-methoxyphenol hydroxylase: IM45_1421.
- 2-Polyprenyl-6-methoxy-1,4-benzoquinone <=> 2-Polyprenyl-3-methyl-6-methoxy-1,4-benzoquinone. 2-Polyprenyl-6-methoxy-1,4-benzoquinone + S-Adenosyl-L-methionine <=> 2-Polyprenyl-3-methyl-6-methoxy-1,4-benzoquinone + S-Adenosyl-L-homocysteine (R08774). Catalysed by demethylmenaquinone methyltransferase / 2-methoxy-6-polyprenyl-1,4-benzoquinol methylase: IM45_041.
- 2-Polyprenyl-3-methyl-6-methoxy-1,4-benzoquinone <=> 2-Polyprenyl-3-methyl-5-hydroxy-6-methoxy-1,4-benzoquinone. 2-Polyprenyl-3-methyl-6-methoxy-1,4-benzoquinone + Reduced acceptor + Oxygen <=> 2-Polyprenyl-3-methyl-5-hydroxy-6-methoxy-1,4-benzoquinone + Acceptor + H2O (R08775, EC 1.14.13.-). Catalysed by 3-demethoxyubiquinol 3-hydroxylase: IM45_159.
- Links Ubiquinol and Ubiquinone. 2 Ubiquinol + Oxygen + 8 H+ <=> 2 Ubiquinone + 2 H2O + 8 H+ (R11335, EC 7.1.1.3). Catalysed by cytochrome o ubiquinol oxidase subunit II: IM45_615; cytochrome o ubiquinol oxidase subunit I: IM45_617.
- meso-2,6-Diaminoheptanedioate <=> UDP-N-acetylmuramoyl-L-alanyl-gamma-D-glutamyl-meso-2,6-diaminopimelate. ATP + UDP-N-acetylmuramoyl-L-alanyl-D-glutamate + meso-2,6-Diaminoheptanedioate <=> ADP + Orthophosphate + UDP-N-acetylmuramoyl-L-alanyl-gamma-D-glutamyl-meso-2,6-diaminopimelate (R02788, EC 6.3.2.13). Catalysed by UDP-N-acetylmuramoyl-L-alanyl-D-glutamate--2,6-diaminopimelate ligase: IM45_1149.
- UDP-N-acetylmuramoyl-L-alanyl-gamma-D-glutamyl-meso-2,6-diaminopimelate <=> UDP-N-acetylmuramoyl-L-alanyl-D-glutamyl-6-carboxy-L-lysyl-D-alanyl-D-alanine. ATP + UDP-N-acetylmuramoyl-L-alanyl-gamma-D-glutamyl-meso-2,6-diaminopimelate + D-Alanyl-D-alanine <=> ADP + Orthophosphate + UDP-N-acetylmuramoyl-L-alanyl-D-glutamyl-6-carboxy-L-lysyl-D-alanyl-D-alanine (R04617, EC 6.3.2.10). Catalysed by UDP-N-acetylmuramoyl-tripeptide--D-alanyl-D-alanine ligase: IM45_1148.
- UDP-N-acetylmuramoyl-L-alanyl-D-glutamyl-6-carboxy-L-lysyl-D-alanyl-D-alanine <=> Undecaprenyl-diphospho-N-acetylmuramoyl-L-alanyl-D-glutamyl-meso-2,6-diaminopimeloyl-D-alanyl-D-alanine. UDP-N-acetylmuramoyl-L-alanyl-D-glutamyl-6-carboxy-L-lysyl-D-alanyl-D-alanine + di-trans,poly-cis-Undecaprenyl phosphate <=> UMP + Undecaprenyl-diphospho-N-acetylmuramoyl-L-alanyl-D-glutamyl-meso-2,6-diaminopimeloyl-D-alanyl-D-alanine (R05630, EC 2.7.8.13). Catalysed by phospho-N-acetylmuramoyl-pentapeptide-transferase: IM45_1147.
- Undecaprenyl-diphospho-N-acetylmuramoyl-L-alanyl-D-glutamyl-meso-2,6-diaminopimeloyl-D-alanyl-D-alanine <=> Undecaprenyl-diphospho-N-acetylmuramoyl-(N-acetylglucosamine)-L-alanyl-D-glutamyl-meso-2,6-diaminopimeloyl-D-alanyl-D-alanine. Undecaprenyl-diphospho-N-acetylmuramoyl-L-alanyl-D-glutamyl-meso-2,6-diaminopimeloyl-D-alanyl-D-alanine + UDP-N-acetyl-alpha-D-glucosamine <=> Undecaprenyl-diphospho-N-acetylmuramoyl-(N-acetylglucosamine)-L-alanyl-D-glutamyl-meso-2,6-diaminopimeloyl-D-alanyl-D-alanine + UDP (R05032, EC 2.4.1.227). Catalysed by UDP-N-acetylglucosamine--N-acetylmuramyl-(pentapeptide) pyrophosphoryl-undecaprenol N-acetylglucosamine transferase: IM45_1141.
- NAD+ <=> NADP+. ATP + NAD+ <=> ADP + NADP+ (R00104, EC 2.7.1.23). Catalysed by NAD+ kinase: IM45_1338.
- dGDP <=> dGTP. dGTP + Pyruvate <=> dGDP + Phosphoenolpyruvate (R01858, EC 2.7.1.40). Catalysed by pyruvate kinase: IM45_712.
- dGDP <=> dGMP. ATP + dGMP <=> ADP + dGDP (R02090, EC 2.7.4.8). Catalysed by guanylate kinase: IM45_260.
- dCDP <=> dCMP. ATP + dCMP <=> ADP + dCDP (R01665, EC 2.7.4.25). Catalysed by CMP/dCMP kinase: IM45_578.
- Pyridoxal phosphate <=> Pyridoxamine phosphate. Pyridoxamine phosphate + H2O + Oxygen <=> Pyridoxal phosphate + Ammonia + Hydrogen peroxide (R00277, EC 1.4.3.5). Catalysed by pyridoxamine 5'-phosphate oxidase: IM45_199.
- O-Phospho-L-serine <=> L-Cysteine. O-Phospho-L-serine + Hydrogen sulfide <=> L-Cysteine + Orthophosphate (R07274, EC 2.5.1.47). Catalysed by cysteine synthase: IM45_167.
- 7,8-Diaminononanoate <=> 8-Amino-7-(carboxyamino)nonanoate. 7,8-Diaminononanoate + CO2 <=> 8-Amino-7-(carboxyamino)nonanoate (R12933, EC 6.3.3.3). Catalysed by dethiobiotin synthetase: IM45_564.
- Biotin <=> Biotinyl-5'-AMP. ATP + Biotin <=> Diphosphate + Biotinyl-5'-AMP (R01074, EC 6.3.4.15). Catalysed by BirA family transcriptional regulator, biotin operon repressor / biotin---[acetyl-CoA-carboxylase] ligase: IM45_1110.
- Biotinyl-5'-AMP <=> Holo-[carboxylase]. Biotinyl-5'-AMP + Apo-[carboxylase] <=> AMP + Holo-[carboxylase] (R05145, EC 6.3.4.15). Catalysed by BirA family transcriptional regulator, biotin operon repressor / biotin---[acetyl-CoA-carboxylase] ligase: IM45_1110.
- Tetrahydrobiopterin <=> 7,8-Dihydrobiopterin. Tetrahydrobiopterin + NADP+ <=> 7,8-Dihydrobiopterin + NADPH + H+ (R11765, EC 1.5.1.3). Catalysed by dihydrofolate reductase: IM45_1235.
- Reduced FMN <=> Prenylated FMNH2. Dimethylallyl phosphate + Reduced FMN <=> Prenylated FMNH2 + Orthophosphate (R11225, EC 2.5.1.129). Catalysed by flavin prenyltransferase: IM45_831.
- Propanoate <=> Propanoyl phosphate. ATP + Propanoate <=> ADP + Propanoyl phosphate (R01353, EC 2.7.2.1). Catalysed by acetate kinase: IM45_859.
- D-Tagatose 6-phosphate <=> D-Tagatose 1,6-bisphosphate. D-Tagatose 6-phosphate + ATP <=> D-Tagatose 1,6-bisphosphate + ADP (R03236, EC 2.7.1.11). Catalysed by 6-phosphofructokinase 1: IM45_385.
- D-Tagatose 6-phosphate <=> D-Tagatose 1,6-bisphosphate. CTP + D-Tagatose 6-phosphate <=> CDP + D-Tagatose 1,6-bisphosphate (R03237, EC 2.7.1.11). Catalysed by 6-phosphofructokinase 1: IM45_385.
- D-Tagatose 6-phosphate <=> D-Tagatose 1,6-bisphosphate. UTP + D-Tagatose 6-phosphate <=> UDP + D-Tagatose 1,6-bisphosphate (R03238, EC 2.7.1.11). Catalysed by 6-phosphofructokinase 1: IM45_385.
- D-Tagatose 6-phosphate <=> D-Tagatose 1,6-bisphosphate. ITP + D-Tagatose 6-phosphate <=> IDP + D-Tagatose 1,6-bisphosphate (R03239, EC 2.7.1.11). Catalysed by 6-phosphofructokinase 1: IM45_385.
- myo-Inositol 4-phosphate <=> myo-Inositol. myo-Inositol 4-phosphate + H2O <=> myo-Inositol + Orthophosphate (R01186, EC 3.1.3.25). Catalysed by myo-inositol-1(or 4)-monophosphatase: IM45_009.
- 3'-Phosphoadenylyl sulfate <=> Adenylyl sulfate. 3'-Phosphoadenylyl sulfate + H2O <=> Adenylyl sulfate + Orthophosphate (R00508, EC 3.1.3.7). Catalysed by 3'(2'), 5'-bisphosphate nucleotidase: IM45_1257.
- sn-Glycerol 3-phosphate <=> Glycerone phosphate. sn-Glycerol 3-phosphate + NAD+ <=> Glycerone phosphate + NADH + H+ (R00842, EC 1.1.1.94). Catalysed by glycerol-3-phosphate dehydrogenase (NAD(P)+): IM45_389.
- sn-Glycerol 3-phosphate <=> Glycerone phosphate. sn-Glycerol 3-phosphate + NADP+ <=> Glycerone phosphate + NADPH + H+ (R00844, EC 1.1.1.94). Catalysed by glycerol-3-phosphate dehydrogenase (NAD(P)+): IM45_389.
- CDP-diacylglycerol <=> Phosphatidylglycerophosphate. CDP-diacylglycerol + sn-Glycerol 3-phosphate <=> CMP + Phosphatidylglycerophosphate (R01801, EC 2.7.8.5). Catalysed by CDP-diacylglycerol---glycerol-3-phosphate 3-phosphatidyltransferase: IM45_551.
- Phosphatidylglycerophosphate <=> Phosphatidylglycerol. Phosphatidylglycerophosphate + H2O <=> Phosphatidylglycerol + Orthophosphate (R02029, EC 3.1.3.27). Catalysed by phosphatidylglycerophosphatase A: IM45_1325.
- Cardiolipin <=> Phosphatidylglycerol. 2 Phosphatidylglycerol <=> Cardiolipin + Glycerol (R07390, EC 2.7.8.-). Catalysed by cardiolipin synthase A/B: IM45_700.
- D-Glucose 6-phosphate <=> D-Fructose 6-phosphate (R00771, EC 5.3.1.9). Catalysed by glucose-6-phosphate isomerase: IM45_021.
- Cys-Gly <=> Glycine + L-Cysteine. Cys-Gly + H2O <=> L-Cysteine + Glycine (R00899, EC 3.4.11.1). Catalysed by leucyl aminopeptidase: IM45_656.
- R-S-Cysteinylglycine <=> S-Substituted L-cysteine. R-S-Cysteinylglycine + H2O <=> S-Substituted L-cysteine + Glycine (R04951, EC 3.4.11.1). Catalysed by leucyl aminopeptidase: IM45_656.
- ITP <=> IDP. ATP + IDP <=> ADP + ITP (R00722, EC 2.7.4.6). Catalysed by nucleoside-diphosphate kinase: IM45_013.
- ADP-ribose <=> D-Ribose 5-phosphate. ADP-ribose + H2O <=> AMP + D-Ribose 5-phosphate (R01054, EC 3.6.1.-). Catalysed by ADP compounds hydrolase: IM45_031.
- Acyl-[acyl-carrier protein] <=> trans-2,3-Dehydroacyl-[acyl-carrier protein]. Acyl-[acyl-carrier protein] + NADP+ <=> trans-2,3-Dehydroacyl-[acyl-carrier protein] + NADPH + H+ (R01404, EC 1.3.1.10). Catalysed by enoyl-[acyl-carrier protein] reductase I: IM45_678.
- Pyridoxal <=> Pyridoxamine. Pyridoxamine + H2O + Oxygen <=> Pyridoxal + Ammonia + Hydrogen peroxide (R01710, EC 1.4.3.5). Catalysed by pyridoxamine 5'-phosphate oxidase: IM45_199.
- Pyridoxal <=> Pyridoxine. Pyridoxine + Oxygen <=> Pyridoxal + Hydrogen peroxide (R01711, EC 1.4.3.5). Catalysed by pyridoxamine 5'-phosphate oxidase: IM45_199.
- (R)-S-Lactoylglutathione <=> (R)-Lactate. (R)-S-Lactoylglutathione + H2O <=> Glutathione + (R)-Lactate (R01736, EC 3.1.2.6). Catalysed by hydroxyacylglutathione hydrolase: IM45_1051, IM45_910.
- Nicotinamide D-ribonucleotide <=> NAD+. ATP + Nicotinamide D-ribonucleotide <=> Diphosphate + NAD+ (R00137, EC 2.7.7.18). Catalysed by nicotinate-nucleotide adenylyltransferase: IM45_537.
- beta-D-Fructose 6-phosphate <=> alpha-D-Glucose 6-phosphate. alpha-D-Glucose 6-phosphate <=> beta-D-Fructose 6-phosphate (R02740, EC 5.3.1.9). Catalysed by glucose-6-phosphate isomerase: IM45_021.
- 3-Oxoacyl-[acyl-carrier protein] <=> (3R)-3-Hydroxyacyl-[acyl-carrier protein]. (3R)-3-Hydroxyacyl-[acyl-carrier protein] + NADP+ <=> 3-Oxoacyl-[acyl-carrier protein] + NADPH + H+ (R02767, EC 1.1.1.100). Catalysed by 3-oxoacyl-[acyl-carrier protein] reductase: IM45_968.
- (3R)-3-Hydroxyacyl-[acyl-carrier protein] <=> trans-2,3-Dehydroacyl-[acyl-carrier protein]. (3R)-3-Hydroxyacyl-[acyl-carrier protein] <=> trans-2,3-Dehydroacyl-[acyl-carrier protein] + H2O (R10208, EC 4.2.1.59). Catalysed by 3-hydroxyacyl-[acyl-carrier protein] dehydratase / trans-2-decenoyl-[acyl-carrier protein] isomerase: IM45_918; 3-hydroxyacyl-[acyl-carrier-protein] dehydratase: IM45_1187.
- UDP-N-acetylmuramoyl-L-alanine <=> UDP-N-acetylmuramoyl-L-alanyl-D-glutamate. ATP + UDP-N-acetylmuramoyl-L-alanine + D-Glutamate <=> ADP + Orthophosphate + UDP-N-acetylmuramoyl-L-alanyl-D-glutamate (R02783, EC 6.3.2.9). Catalysed by UDP-N-acetylmuramoylalanine--D-glutamate ligase: IM45_1143.
- UDP-N-acetylmuramoyl-L-alanyl-gamma-D-glutamyl-L-lysine <=> UDPMurNAc(oyl-L-Ala-D-gamma-Glu-L-Lys-D-Ala-D-Ala). ATP + UDP-N-acetylmuramoyl-L-alanyl-gamma-D-glutamyl-L-lysine + D-Alanyl-D-alanine <=> ADP + Orthophosphate + UDPMurNAc(oyl-L-Ala-D-gamma-Glu-L-Lys-D-Ala-D-Ala) (R04573, EC 6.3.2.10). Catalysed by UDP-N-acetylmuramoyl-tripeptide--D-alanyl-D-alanine ligase: IM45_1148.
- UDPMurNAc(oyl-L-Ala-D-gamma-Glu-L-Lys-D-Ala-D-Ala) <=> MurAc(oyl-L-Ala-D-gamma-Glu-L-Lys-D-Ala-D-Ala)-diphospho-undecaprenol. UDPMurNAc(oyl-L-Ala-D-gamma-Glu-L-Lys-D-Ala-D-Ala) + di-trans,poly-cis-Undecaprenyl phosphate <=> UMP + MurAc(oyl-L-Ala-D-gamma-Glu-L-Lys-D-Ala-D-Ala)-diphospho-undecaprenol (R05629, EC 2.7.8.13). Catalysed by phospho-N-acetylmuramoyl-pentapeptide-transferase: IM45_1147.
- MurAc(oyl-L-Ala-D-gamma-Glu-L-Lys-D-Ala-D-Ala)-diphospho-undecaprenol <=> Undecaprenyl-diphospho-N-acetylmuramoyl-(N-acetylglucosamine)-L-alanyl-gamma-D-glutamyl-L-lysyl-D-alanyl-D-alanine. MurAc(oyl-L-Ala-D-gamma-Glu-L-Lys-D-Ala-D-Ala)-diphospho-undecaprenol + UDP-N-acetyl-alpha-D-glucosamine <=> Undecaprenyl-diphospho-N-acetylmuramoyl-(N-acetylglucosamine)-L-alanyl-gamma-D-glutamyl-L-lysyl-D-alanyl-D-alanine + UDP (R05662, EC 2.4.1.227). Catalysed by UDP-N-acetylglucosamine--N-acetylmuramyl-(pentapeptide) pyrophosphoryl-undecaprenol N-acetylglucosamine transferase: IM45_1141.
- Pantetheine <=> Pantetheine 4'-phosphate. ATP + Pantetheine <=> ADP + Pantetheine 4'-phosphate (R02971, EC 2.7.1.33). Catalysed by type I pantothenate kinase: IM45_807.
- UDP-N-acetylmuramoyl-L-alanine <=> UDP-N-acetylmuramate. ATP + UDP-N-acetylmuramate + L-Alanine <=> ADP + Orthophosphate + UDP-N-acetylmuramoyl-L-alanine (R03193, EC 6.3.2.8). Catalysed by UDP-N-acetylmuramate--alanine ligase: IM45_1139.
- Carbamate <=> Carbamoyl phosphate. ATP + Carbamate <=> ADP + Carbamoyl phosphate (R01395, EC 6.3.5.5). Catalysed by carbamoyl-phosphate synthase large subunit: IM45_1233; carbamoyl-phosphate synthase small subunit: IM45_1231.
- L-Selenocysteine <=> L-Alanine + Hydrogen selenide. L-Selenocysteine + Reduced acceptor <=> Hydrogen selenide + L-Alanine + Acceptor (R03599, EC 4.4.1.16). Catalysed by cysteine desulfurase / selenocysteine lyase: IM45_1025.
- Glutaminyl-tRNA <=> L-Glutamine. ATP + L-Glutamine + tRNA(Gln) <=> AMP + Diphosphate + Glutaminyl-tRNA (R03652, EC 6.1.1.18). Catalysed by glutaminyl-tRNA synthetase: IM45_216.
- L-Selenocystathionine <=> Selenohomocysteine. L-Selenocystathionine + H2O <=> Selenohomocysteine + Ammonia + Pyruvate (R04941, EC 4.4.1.13). Catalysed by cysteine-S-conjugate beta-lyase: IM45_1195.
- Selenohomocysteine <=> L-Selenomethionine. Selenohomocysteine + 5-Methyltetrahydropteroyltri-L-glutamate <=> L-Selenomethionine + Tetrahydropteroyltri-L-glutamate (R09365, EC 2.1.1.14). Catalysed by 5-methyltetrahydropteroyltriglutamate--homocysteine methyltransferase: IM45_037.
- L-Selenomethionine <=> Selenomethionyl-tRNA(Met). ATP + L-Selenomethionine + tRNA(Met) <=> AMP + Diphosphate + Selenomethionyl-tRNA(Met) (R04773, EC 6.1.1.10). Catalysed by methionyl-tRNA synthetase: IM45_888.
- Reduced riboflavin <=> Riboflavin. Reduced riboflavin + NADP+ <=> Riboflavin + NADPH + H+ (R05707, EC 1.5.1.41). Catalysed by NAD(P)H-flavin reductase: IM45_147.
- Reduced riboflavin <=> Riboflavin. Reduced riboflavin + NAD+ <=> Riboflavin + NADH + H+ (R09750, EC 1.5.1.41). Catalysed by NAD(P)H-flavin reductase: IM45_147.
- (S)-2-Aminobutanoate <=> gamma-L-Glutamyl-L-2-aminobutyrate. ATP + L-Glutamate + (S)-2-Aminobutanoate <=> ADP + Orthophosphate + gamma-L-Glutamyl-L-2-aminobutyrate (R10993, EC 6.3.2.2). Catalysed by glutamate---cysteine ligase: IM45_469.
- gamma-L-Glutamyl-L-2-aminobutyrate <=> Ophthalmate. ATP + gamma-L-Glutamyl-L-2-aminobutyrate + Glycine <=> ADP + Orthophosphate + Ophthalmate (R10994, EC 6.3.2.3). Catalysed by glutathione synthase: IM45_1067.
- Acyl-[acyl-carrier protein] <=> Acyl phosphate. Acyl-[acyl-carrier protein] + Orthophosphate <=> Acyl phosphate + Acyl-carrier protein (R12240, EC 2.3.1.274). Catalysed by phosphate acyltransferase: IM45_974.
- Acyl-[acyl-carrier protein] + Malonyl-[acyl-carrier protein] <=> 3-Oxoacyl-[acyl-carrier protein] + CO2 + Acyl-carrier protein (R02768, EC 2.3.1.41). Catalysed by 3-oxoacyl-[acyl-carrier-protein] synthase I: IM45_815.

## Other genes on the map
- IM45_341: F-type H+-transporting ATPase subunit a [K02108]
- IM45_337: F-type H+-transporting ATPase subunit b [K02109]
- IM45_339: F-type H+-transporting ATPase subunit c [K02110]
- IM45_333: ATP synthase alpha chain [K02111; EC 7.1.2.2, 7.2.2.1]
- IM45_329: ATP synthase beta chain [K02112; EC 7.1.2.2, 7.2.2.1]
- IM45_335: F-type H+-transporting ATPase subunit delta [K02113]
- IM45_327: F-type H+-transporting ATPase subunit epsilon [K02114]
- IM45_331: F-type H+-transporting ATPase subunit gamma [K02115]
- IM45_619: cytochrome o ubiquinol oxidase subunit III [K02299]
- cyoD (IM45_620): cytochrome o ubiquinol oxidase subunit IV [K02300]
- IM45_1153: Cell division protein FtsI [K03587; EC 3.4.16.4]
- IM45_521: Multimodular transpeptidase-transglycosylase [K05365; EC 2.4.99.28, 3.4.16.4]
- IM45_541: Penicillin-binding protein 2 (PBP-2) [K05515; EC 3.4.16.4]
- IM45_1401: D-alanyl-D-alanine carboxypeptidase [K07259; EC 3.4.16.4, 3.4.21.-]

The pathway described above: Metabolic pathways - Candidatus Palibaumannia cicadellinicola BGSS
KEGG pathway bcib01100

## Modules complete in this genome
- Cysteine biosynthesis, serine => cysteine (M00021)
- Shikimate pathway, phosphoenolpyruvate + erythrose-4P => chorismate (M00022)
- Riboflavin biosynthesis, plants and bacteria, GTP => riboflavin/FMN/FAD (M00125)
- Histidine biosynthesis, PRPP => histidine (M00026)
- De novo purine biosynthesis, PRPP + glutamine => IMP (M00048)
- Adenine ribonucleotide biosynthesis, IMP => ADP,ATP (M00049)
- Guanine ribonucleotide biosynthesis, IMP => GDP,GTP (M00050)
- De novo pyrimidine biosynthesis, glutamine (+ PRPP) => UMP (M00051)
- Pyrimidine ribonucleotide biosynthesis, UMP => UDP/UTP,CDP/CTP (M00052)
- Deoxyribonucleotide biosynthesis, ADP/GDP/CDP/UDP => dATP/dGTP/dCTP/dUTP (M00053)
- NADH:quinone oxidoreductase, prokaryotes (M00144)
- Glycolysis, core module involving three-carbon compounds (M00002)
- Pentose phosphate pathway (Pentose phosphate cycle) (M00004)
- PRPP biosynthesis, ribose-5P => PRPP (M00005)
- Pentose phosphate pathway, oxidative phase, glucose-6P => ribulose-5P (M00006)
- NAD biosynthesis, aspartate => quinolinate => NAD (M00115)
- Glutathione biosynthesis, glutamate => glutathione (M00118)
- Pentose phosphate pathway, non-oxidative phase, fructose-6P => ribose-5P (M00007)
- Coenzyme A biosynthesis, pantothenate => CoA (M00120)
- Biotin biosynthesis, pimeloyl-ACP/CoA => biotin (M00123)
- Assimilatory sulfate reduction, sulfate => H2S (M00176)
- Cytochrome o ubiquinol oxidase (M00417)
- Pimeloyl-ACP biosynthesis, BioC-BioH pathway, malonyl-ACP => pimeloyl-ACP (M00572)
- F-type ATPase, prokaryotes and chloroplasts (M00157)
- Phosphate acetyltransferase-acetate kinase pathway, acetyl-CoA => acetate (M00579)
- Fatty acid biosynthesis, initiation (M00082)
- Fatty acid biosynthesis, elongation (M00083)
- Pyruvate oxidation, pyruvate => acetyl-CoA (M00307)
- Phosphatidylethanolamine (PE) biosynthesis, PA => PS => PE (M00093)
- Lipoic acid biosynthesis, plants and bacteria, octanoyl-ACP => dihydrolipoyl-E2/H (M00881)
- Pyrimidine deoxyribonucleotide biosynthesis, UDP => dTTP (M00938)
- UDP-GlcNAc biosynthesis, prokaryotes, Fru-6P => UDP-GlcNAc (M00909)
- UDP-MurNAc biosynthesis, Fru-6P => UDP-MurNAc (M00995)
- PreQ1 biosynthesis, GTP => 7-Aminomethyl-7-deazaguanine (M00988)
- UDP-ManNAcA biosynthesis, UDP-GlcNAc => UDP-ManNAcA (M01014)
- dTDP-D-Fuc4NAc biosynthesis, Glc-1P => dTDP-D-Fuc4NAc (M01025)
